Path2Models BMID000000142485: Cyanoamino acid metabolism
Organism: Mycoplasma mycoides subsp. mycoides SC (strain Gladysdale)
3 reactions and 2 genes.
The model assigns no subsystems; reactions are grouped by the KEGG pathway of their KEGG reaction, so a group may be only a fragment of its pathway. Arrows are two-way because the pipeline did not curate directions.

1. 5,10-Methylenetetrahydrofolate:glycine hydroxymethyltransferase, EC 2.1.2.1
   (6R)-5,10-methylenetetrahydrofolate + H2O + glycine <=> L-serine + (6S)-5,6,7,8-tetrahydrofolate  (intracellular)
   Genes: MMS_A0980
   KEGG R00945

2. L-aspartate:ammonia ligase (AMP-forming), EC 6.3.1.1, 6.3.5.4
   H(+) + diphosphate(3-) + AMP + L-asparagine zwitterion <=> NH4(+) + ATP + L-aspartate(1-)  (intracellular)
   Genes: MMS_A1111
   KEGG R00483

3. L-Asparagine amidohydrolase, EC 3.5.1.1, 3.5.1.38, 3.5.5.4
   NH4(+) + L-aspartate(1-) <=> L-asparagine zwitterion + H2O  (intracellular)
   Genes: MMS_A1111
   KEGG R00485

Genes: MMS_A1111, MMS_A0980